Pathway: Metabolic pathways - Pseudomonas iranensis (part 6 of 9)
KEGG pathway pie01100
Organism: Pseudomonas iranensis (Prokaryotes > Bacteria > other Gammaproteobacteria > Pseudomonas)
Genes are placed on KEGG's reference pathway by orthology. The organism may not use every step.
Only part of this genome's gene assignments is listed here.

Further reactions:
* 3-Oxopropanoate <=> Acetyl-CoA. 3-Oxopropanoate + CoA + NAD+ <=> Acetyl-CoA + CO2 + NADH + H+ (R00705, EC 1.2.1.18, 1.2.1.27). Catalysed by malonate-semialdehyde dehydrogenase (acetylating) / methylmalonate-semialdehyde dehydrogenase: HU724_004355, HU724_004500.
* 3-Oxopropanoate <=> Acetyl-CoA. 3-Oxopropanoate + CoA + NADP+ <=> Acetyl-CoA + CO2 + NADPH + H+ (R00706, EC 1.2.1.18). Catalysed by malonate-semialdehyde dehydrogenase (acetylating) / methylmalonate-semialdehyde dehydrogenase: HU724_004355, HU724_004500.
* 5-Carboxymethyl-2-hydroxymuconate <=> 5-Carboxy-2-oxohept-3-enedioate (R04379, EC 5.3.3.10). Catalysed by 5-carboxymethyl-2-hydroxymuconate isomerase: HU724_007645.
* Acetoacetate <=> (R)-3-Hydroxybutanoate. (R)-3-Hydroxybutanoate + NAD+ <=> Acetoacetate + NADH + H+ (R01361, EC 1.1.1.30). Catalysed by 3-hydroxybutyrate dehydrogenase: hbdH (HU724_013070).
* 1-Dephospho-KDO2-lipid A <=> 1-PEtN-KDO2-lipid A. Phosphatidylethanolamine + 1-Dephospho-KDO2-lipid A <=> Diacylglycerol + 1-PEtN-KDO2-lipid A (R12202, EC 2.7.8.43). Catalysed by lipid A ethanolaminephosphotransferase: HU724_007660.
* 8-Amino-7-(carboxyamino)nonanoate <=> Dethiobiotin. 8-Amino-7-(carboxyamino)nonanoate + ATP <=> Dethiobiotin + ADP + Orthophosphate (R12934, EC 6.3.3.3). Catalysed by dethiobiotin synthetase: bioD.
* 1D-myo-Inositol 3-phosphate <=> myo-Inositol. 1D-myo-Inositol 3-phosphate + H2O <=> myo-Inositol + Orthophosphate (R01187, EC 3.1.3.25). Catalysed by myo-inositol-1(or 4)-monophosphatase: HU724_023005.
* L-Arginine <=> Agmatine. L-Arginine <=> Agmatine + CO2 (R00566, EC 4.1.1.19). Catalysed by arginine decarboxylase: speA (HU724_004050).
* N-Acetylputrescine <=> N4-Acetylaminobutanal. N-Acetylputrescine + H2O + Oxygen <=> N4-Acetylaminobutanal + Ammonia + Hydrogen peroxide (R04025, EC 1.4.3.4). Catalysed by monoamine oxidase: HU724_026380.
* (S)-Malate <=> Pyruvate + CO2. (S)-Malate + NADP+ <=> Pyruvate + CO2 + NADPH + H+ (R00216, EC 1.1.1.40). Catalysed by malate dehydrogenase (oxaloacetate-decarboxylating)(NADP+): HU724_002880.
* D-Galactose <=> alpha-D-Galactose (R10619, EC 5.1.3.3). Catalysed by aldose 1-epimerase: HU724_018655.
* 2-Oxo-2,3-dihydrofuran-5-acetate <=> 3-Oxoadipate. 2-Oxo-2,3-dihydrofuran-5-acetate + H2O <=> 3-Oxoadipate (R02991, EC 3.1.1.24). Catalysed by 3-oxoadipate enol-lactonase: pcaD (HU724_007140).
* sn-Glycerol 3-phosphate <=> 1-Acyl-sn-glycerol 3-phosphate. sn-Glycerol 3-phosphate + Acyl-CoA <=> 1-Acyl-sn-glycerol 3-phosphate + CoA (R00851, EC 2.3.1.15). Catalysed by glycerol-3-phosphate O-acyltransferase: plsB (HU724_006265).
* 1-Acyl-sn-glycerol 3-phosphate <=> Phosphatidate. Phosphatidate + CoA <=> 1-Acyl-sn-glycerol 3-phosphate + Acyl-CoA (R02241, EC 2.3.1.51). Catalysed by 1-acyl-sn-glycerol-3-phosphate acyltransferase: HU724_001035, HU724_009435.
* (S)-1-Pyrroline-5-carboxylate <=> L-Proline. L-Proline + NAD+ <=> (S)-1-Pyrroline-5-carboxylate + NADH + H+ (R01248, EC 1.5.1.2). Catalysed by pyrroline-5-carboxylate reductase: HU724_026540.
* N6-Hydroxy-L-lysine <=> N6-Acetyl-N6-hydroxy-L-lysine. Acetyl-CoA + N6-Hydroxy-L-lysine <=> CoA + N6-Acetyl-N6-hydroxy-L-lysine (R03168, EC 2.3.1.102). Catalysed by acetyl CoA:N6-hydroxylysine acetyl transferase: HU724_019780.
* 3-(Methylthio)propanoyl-CoA <=> 3-(Methylthio)acryloyl-CoA. 3-(Methylthio)propanoyl-CoA + Acceptor <=> 3-(Methylthio)acryloyl-CoA + Reduced acceptor (R11130, EC 1.3.99.41). Catalysed by 3-(methylsulfanyl)propanoyl-CoA dehydrogenase: HU724_025815, HU724_025820, HU724_025830.
* Prephenate <=> 3-(4-Hydroxyphenyl)pyruvate. Prephenate + NAD+ <=> 3-(4-Hydroxyphenyl)pyruvate + CO2 + NADH + H+ (R01728, EC 1.3.1.12). Catalysed by cyclohexadieny/prephenate dehydrogenase / 3-phosphoshikimate 1-carboxyvinyltransferase: HU724_020380.
* 4-Aminobutanoate <=> Succinate semialdehyde. 4-Aminobutanoate + 2-Oxoglutarate <=> Succinate semialdehyde + L-Glutamate (R01648, EC 2.6.1.19). Catalysed by 5-aminovalerate/4-aminobutyrate aminotransferase: gabT.
* Succinate semialdehyde <=> Succinate. Succinate semialdehyde + NAD+ + H2O <=> Succinate + NADH + H+ (R00713, EC 1.2.1.16, 1.2.1.24). Catalysed by succinate-semialdehyde dehydrogenase / glutarate-semialdehyde dehydrogenase: gabD; succinate-semialdehyde dehydrogenase: HU724_016790.
* Succinate semialdehyde <=> Succinate. Succinate semialdehyde + NADP+ + H2O <=> Succinate + NADPH + H+ (R00714, EC 1.2.1.16, 1.2.1.79). Catalysed by succinate-semialdehyde dehydrogenase / glutarate-semialdehyde dehydrogenase: gabD; succinate-semialdehyde dehydrogenase: HU724_016790.
* L-Ornithine <=> D-Ornithine (R00672, EC 5.1.1.10). Catalysed by amino-acid racemase: HU724_014305.
* L-Arogenate <=> L-Phenylalanine. L-Arogenate <=> L-Phenylalanine + H2O + CO2 (R00691, EC 4.2.1.51, 4.2.1.91). Catalysed by cyclohexadienyl dehydratase: HU724_018985; chorismate mutase / prephenate dehydratase: pheA.
* L-Ornithine <=> Putrescine. L-Ornithine <=> Putrescine + CO2 (R00670, EC 4.1.1.17). Catalysed by ornithine decarboxylase: HU724_004920.
* Hexadecanoic acid <=> Palmitoyl-CoA. ATP + Hexadecanoic acid + CoA <=> AMP + Palmitoyl-CoA + Diphosphate (R01280, EC 6.2.1.3). Catalysed by long-chain-fatty-acid---CoA ligase: HU724_021050, fadD1 (HU724_021715), fadD2 (HU724_021720).
* Ubiquinone + NADH + H+ => Ubiquinol + NAD+. Ubiquinone + NADH + H+ + 4 H+ <=> Ubiquinol + NAD+ + 4 H+ (R11945, EC 7.1.1.2). Catalysed by NADH-quinone oxidoreductase subunit A: HU724_018050; NADH-quinone oxidoreductase subunit B: HU724_018055; NADH-quinone oxidoreductase subunit E: nuoE (HU724_018065); NADH-quinone oxidoreductase subunit F: nuoF (HU724_018070); NADH-quinone oxidoreductase subunit G: nuoG (HU724_018075); NADH-quinone oxidoreductase subunit H: nuoH (HU724_018080); NADH-quinone oxidoreductase subunit I: nuoI (HU724_018085); NADH-quinone oxidoreductase subunit J: nuoJ (HU724_018090); NADH-quinone oxidoreductase subunit K: nuoK (HU724_018095); NADH-quinone oxidoreductase subunit L: nuoL (HU724_018100); NADH-quinone oxidoreductase subunit M: nuoM (HU724_018105); NADH-quinone oxidoreductase subunit N: nuoN (HU724_018110); NADH-quinone oxidoreductase subunit C/D: nuoC (HU724_018060).
* D-Ribose 5-phosphate <=> 5-Phospho-alpha-D-ribose 1-diphosphate. ATP + D-Ribose 5-phosphate <=> AMP + 5-Phospho-alpha-D-ribose 1-diphosphate (R01049, EC 2.7.6.1). Catalysed by ribose-phosphate pyrophosphokinase: HU724_023695.
* 2-Oxoadipate <=> Glutaryl-CoA. 2-Oxoadipate + CoA + NAD+ <=> Glutaryl-CoA + CO2 + NADH + H+ (R01933, EC 1.2.1.-). Catalysed by dihydrolipoyl dehydrogenase: lpdA; 2-oxoglutarate dehydrogenase E2 component (dihydrolipoamide succinyltransferase): odhB.
* 3-Dehydroshikimate <=> 3,4-Dihydroxybenzoate. 3-Dehydroshikimate <=> 3,4-Dihydroxybenzoate + H2O (R01627, EC 4.2.1.118). Catalysed by 3-dehydroshikimate dehydratase: HU724_024510.
* Malonyl-[acyl-carrier protein] + Hexadecanoyl-[acp] <=> 3-Oxostearoyl-[acp]. Hexadecanoyl-[acp] + Malonyl-[acyl-carrier protein] <=> 3-Oxostearoyl-[acp] + Acyl-carrier protein + CO2 (R07762, EC 2.3.1.179, 2.3.1.41). Catalysed by 3-oxoacyl-[acyl-carrier-protein] synthase I: HU724_003015, fabB; 3-oxoacyl-[acyl-carrier-protein] synthase II: HU724_003000, fabF.
* 3-Oxostearoyl-[acp] <=> (3R)-3-Hydroxyoctadecanoyl-[acyl-carrier protein]. 3-Oxostearoyl-[acp] + NADPH + H+ <=> (3R)-3-Hydroxyoctadecanoyl-[acyl-carrier protein] + NADP+ (R07763, EC 1.1.1.100). Catalysed by 3-oxoacyl-[acyl-carrier protein] reductase: fabG, HU724_004200, HU724_009515, HU724_022460.
* (3R)-3-Hydroxyoctadecanoyl-[acyl-carrier protein] <=> (2E)-Octadecenoyl-[acp]. (3R)-3-Hydroxyoctadecanoyl-[acyl-carrier protein] <=> (2E)-Octadecenoyl-[acp] + H2O (R07764, EC 2.3.1.-, 4.2.1.-). Catalysed by 3-hydroxyacyl-[acyl-carrier-protein] dehydratase: fabZ.
* (2E)-Octadecenoyl-[acp] <=> Octadecanoyl-[acyl-carrier protein]. (2E)-Octadecenoyl-[acp] + NADH + H+ <=> Octadecanoyl-[acyl-carrier protein] + NAD+ (R07765, EC 1.3.1.9). Catalysed by enoyl-[acyl-carrier protein] reductase I: HU724_011410.
* Retinol <=> Retinal. Retinol + NAD+ <=> Retinal + NADH + H+ (R02124, EC 1.1.1.1). Catalysed by S-(hydroxymethyl)glutathione dehydrogenase / alcohol dehydrogenase: HU724_006465.
* CoA <=> Acyl-carrier protein. CoA + Apo-[acyl-carrier protein] <=> Adenosine 3',5'-bisphosphate + Acyl-carrier protein (R01625, EC 2.7.8.7). Catalysed by enterobactin synthetase component D / holo-[acyl-carrier protein] synthase: HU724_021235.
* Pantetheine 4'-phosphate <=> Dephospho-CoA. Dephospho-CoA + H2O <=> Pantetheine 4'-phosphate + AMP (R03036, EC 3.6.1.9). Catalysed by nucleoside triphosphate diphosphatase: mazG (HU724_021105).
* Acetoacetyl-CoA <=> Acetoacetate. Succinyl-CoA + Acetoacetate <=> Succinate + Acetoacetyl-CoA (R00410, EC 2.8.3.5). Catalysed by 3-oxoacid CoA-transferase subunit A: HU724_011315; 3-oxoacid CoA-transferase subunit B: HU724_011310.
* Acetoacetyl-CoA <=> Acetoacetate. ATP + Acetoacetate + CoA <=> AMP + Diphosphate + Acetoacetyl-CoA (R01357, EC 6.2.1.16). Catalysed by acetoacetyl-CoA synthetase: HU724_013065.
* (S)-3-Hydroxybutanoyl-CoA <=> (R)-3-Hydroxybutanoyl-CoA (R03276, EC 5.1.2.3). Catalysed by 3-hydroxyacyl-CoA dehydrogenase / enoyl-CoA hydratase / 3-hydroxybutyryl-CoA epimerase: HU724_009420; 3-hydroxyacyl-CoA dehydrogenase / enoyl-CoA hydratase / 3-hydroxybutyryl-CoA epimerase / enoyl-CoA isomerase: fadB.
* (R)-3-Hydroxybutanoyl-CoA <=> Poly-beta-hydroxybutyrate. n (R)-3-Hydroxybutanoyl-CoA <=> Poly-beta-hydroxybutyrate + n CoA (R04254, EC 2.3.1.304). Catalysed by poly[(R)-3-hydroxyalkanoate] polymerase subunit PhaC: phaC (HU724_002825), phaC (HU724_002835).
* 3-Oxopropanoate <=> beta-Alanine. L-Alanine + 3-Oxopropanoate <=> Pyruvate + beta-Alanine (R00907, EC 2.6.1.18). Catalysed by beta-alanine--pyruvate transaminase: HU724_004350.
* Propanoyl-CoA <=> Propanoyl phosphate. Propanoyl-CoA + Orthophosphate <=> Propanoyl phosphate + CoA (R00921, EC 2.3.1.8). Catalysed by phosphate acetyltransferase: pta.
* Propanoyl-CoA <=> 2-Methylacetoacetyl-CoA. Propanoyl-CoA + Acetyl-CoA <=> CoA + 2-Methylacetoacetyl-CoA (R00927, EC 2.3.1.16). Catalysed by acetyl-CoA acyltransferase: fadA, HU724_020485.
* Propanoyl-CoA <=> Enzyme N6-(S-propyldihydrolipoyl)lysine. Propanoyl-CoA + Enzyme N6-(dihydrolipoyl)lysine <=> CoA + Enzyme N6-(S-propyldihydrolipoyl)lysine (R10998, EC 2.3.1.168). Catalysed by 2-oxoisovalerate dehydrogenase E2 component (dihydrolipoyl transacylase): HU724_017565.
* Fumarate <=> L-Aspartate. L-Aspartate <=> Fumarate + Ammonia (R00490, EC 4.3.1.1). Catalysed by aspartate ammonia-lyase: aspA (HU724_000575).
* L-Glutamate <=> L-Glutamine. L-Glutamine + H2O <=> L-Glutamate + Ammonia (R00256, EC 3.5.1.2, 3.5.1.38, 6.3.5.5). Catalysed by glutaminase: glsB (HU724_017075); carbamoyl-phosphate synthase large subunit: carB; carbamoyl-phosphate synthase small subunit: carA; glutamin-(asparagin-)ase: HU724_010745.
* 2-Oxoglutaramate <=> 2-Oxoglutarate. 2-Oxoglutaramate + H2O <=> 2-Oxoglutarate + Ammonia (R00269, EC 3.5.1.3). Catalysed by omega-amidase: HU724_022900.
* L-Glutamate <=> D-Glutamate (R00260, EC 5.1.1.3). Catalysed by glutamate racemase: murI (HU724_023650).
* 2-Oxoglutarate <=> L-Glutamate. 2 L-Glutamate + NADP+ <=> L-Glutamine + 2-Oxoglutarate + NADPH + H+ (R00114, EC 1.4.1.13). Catalysed by glutamate synthase (NADPH) large chain: gltB; glutamate synthase (NADPH) small chain: HU724_002935.
* L-Glutamate <=> (S)-1-Pyrroline-5-carboxylate. (S)-1-Pyrroline-5-carboxylate + NAD+ + 2 H2O <=> L-Glutamate + NADH + H+ (R00707, EC 1.2.1.88). Catalysed by RHH-type transcriptional regulator, proline utilization regulon repressor / proline dehydrogenase / delta 1-pyrroline-5-carboxylate dehydrogenase: putA.
* 2-Oxoglutarate <=> L-Glutamate. L-Glutamate + NAD+ + H2O <=> 2-Oxoglutarate + Ammonia + NADH + H+ (R00243, EC 1.4.1.2). Catalysed by glutamate dehydrogenase: HU724_016385.
* Glyoxylate <=> 2-Hydroxy-3-oxopropanoate. 2 Glyoxylate <=> 2-Hydroxy-3-oxopropanoate + CO2 (R00013, EC 4.1.1.47). Catalysed by tartronate-semialdehyde synthase: gcl (HU724_008670).
* Glyoxylate <=> Glycolate. Glycolate + NADP+ <=> Glyoxylate + NADPH + H+ (R00465, EC 1.1.1.79). Catalysed by glyoxylate/hydroxypyruvate/2-ketogluconate reductase: HU724_005560.
* (4R)-4-Hydroxy-2-oxoglutarate <=> L-erythro-4-Hydroxyglutamate. L-erythro-4-Hydroxyglutamate + 2-Oxoglutarate <=> (4R)-4-Hydroxy-2-oxoglutarate + L-Glutamate (R05052, EC 2.6.1.1). Catalysed by aspartate aminotransferase: HU724_008165.
* L-erythro-4-Hydroxyglutamate <=> L-1-Pyrroline-3-hydroxy-5-carboxylate. L-1-Pyrroline-3-hydroxy-5-carboxylate + NAD+ + 2 H2O <=> L-erythro-4-Hydroxyglutamate + NADH + H+ (R04444, EC 1.2.1.88). Catalysed by RHH-type transcriptional regulator, proline utilization regulon repressor / proline dehydrogenase / delta 1-pyrroline-5-carboxylate dehydrogenase: putA.
* L-erythro-4-Hydroxyglutamate <=> L-1-Pyrroline-3-hydroxy-5-carboxylate. L-1-Pyrroline-3-hydroxy-5-carboxylate + NADP+ + 2 H2O <=> L-erythro-4-Hydroxyglutamate + NADPH + H+ (R04445, EC 1.2.1.88). Catalysed by RHH-type transcriptional regulator, proline utilization regulon repressor / proline dehydrogenase / delta 1-pyrroline-5-carboxylate dehydrogenase: putA.
* L-erythro-4-Hydroxyglutamate <=> L-4-Hydroxyglutamate semialdehyde. L-erythro-4-Hydroxyglutamate + NADH + H+ <=> L-4-Hydroxyglutamate semialdehyde + NAD+ + H2O (R05051, EC 1.2.1.88). Catalysed by RHH-type transcriptional regulator, proline utilization regulon repressor / proline dehydrogenase / delta 1-pyrroline-5-carboxylate dehydrogenase: putA.
* Glyoxylate <=> Glycolate. Glycolate + Acceptor <=> Glyoxylate + Reduced acceptor (R00476, EC 1.1.99.14). Catalysed by glycolate dehydrogenase FAD-linked subunit: glcD; glycolate dehydrogenase FAD-binding subunit: glcE; glycolate dehydrogenase iron-sulfur subunit: glcF.
* Pyridoxine <=> Pyridoxine phosphate. ATP + Pyridoxine <=> ADP + Pyridoxine phosphate (R01909, EC 2.7.1.35). Catalysed by pyridoxine kinase: pdxY (HU724_000715).
* Hydroxypyruvate <=> 2-Hydroxy-3-oxopropanoate (R01394, EC 5.3.1.22). Catalysed by hydroxypyruvate isomerase: hyi (HU724_008665).
* Glycine <=> L-Threonine. L-Threonine <=> Glycine + Acetaldehyde (R00751, EC 4.1.2.48). Catalysed by threonine aldolase: ltaE (HU724_021400), HU724_026025.
* Glycine <=> Hydrogen cyanide. Glycine + 2 Acceptor <=> Hydrogen cyanide + CO2 + 2 Reduced acceptor (R05704, EC 1.4.99.5). Catalysed by hydrogen cyanide synthase HcnA: HU724_017705; hydrogen cyanide synthase HcnB: hcnB (HU724_017700); hydrogen cyanide synthase HcnC: hcnC (HU724_017695).
* Ammonia <=> Carbamoyl phosphate. ATP + Ammonia + HCO3- <=> ADP + Carbamoyl phosphate + H2O (R00150, EC 2.7.2.2). Catalysed by carbamate kinase: arcC (HU724_021890).
* alpha-Aminopropiononitrile <=> Alanine. alpha-Aminopropiononitrile + 2 H2O <=> Alanine + Ammonia (R03542, EC 3.5.5.1). Catalysed by nitrilase: HU724_014570.
* gamma-Amino-gamma-cyanobutanoate <=> Glutamate. gamma-Amino-gamma-cyanobutanoate + 2 H2O <=> Glutamate + Ammonia (R01887, EC 3.5.5.1). Catalysed by nitrilase: HU724_014570.
* Oxaloacetate <=> Pyruvate. Oxaloacetate <=> Pyruvate + CO2 (R00217, EC 4.1.1.112). Catalysed by oxaloacetate decarboxylase: HU724_011255.
* Acetate <=> Acetyl adenylate. ATP + Acetate <=> Diphosphate + Acetyl adenylate (R00316, EC 6.2.1.1). Catalysed by acetyl-CoA synthetase: HU724_014845, acs.
* Acetyl adenylate <=> Acetyl-CoA. Acetyl adenylate + CoA <=> AMP + Acetyl-CoA (R00236, EC 6.2.1.1). Catalysed by acetyl-CoA synthetase: HU724_014845, acs.
* Acetaldehyde <=> Phosphonoacetaldehyde. Phosphonoacetaldehyde + H2O <=> Acetaldehyde + Orthophosphate (R00747, EC 3.11.1.1). Catalysed by phosphonoacetaldehyde hydrolase: HU724_018385.
* D-Ribose 1,5-bisphosphate <=> 5-Phospho-alpha-D-ribose 1-diphosphate. D-Ribose 1,5-bisphosphate + ATP <=> 5-Phospho-alpha-D-ribose 1-diphosphate + ADP (R06836, EC 2.7.4.23). Catalysed by ribose 1,5-bisphosphokinase: phnN (HU724_021350).
* Pyruvate <=> Acetyl-CoA. Pyruvate + CoA + NAD+ <=> Acetyl-CoA + CO2 + NADH + H+ (R00209, EC 1.2.1.104). Catalysed by pyruvate dehydrogenase E1 component: aceE (HU724_003215); dihydrolipoyl dehydrogenase: lpdA; pyruvate dehydrogenase E2 component (dihydrolipoyllysine-residue acetyltransferase): aceF (HU724_003210).
* Pyruvate <=> (R)-Lactate. (R)-Lactate + NAD+ <=> Pyruvate + NADH + H+ (R00704, EC 1.1.1.28). Catalysed by D-lactate dehydrogenase: HU724_021140.
* Pyruvate <=> L-Cysteine. L-Cysteine + H2O <=> Hydrogen sulfide + Pyruvate + Ammonia (R00782, EC 4.4.1.1, 4.4.1.13, 4.4.1.28). Catalysed by cystathionine gamma-lyase: HU724_016605; cysteine-S-conjugate beta-lyase: HU724_015425; L-cysteine desulfidase: HU724_006970.
* L-Cystine <=> Thiocysteine. L-Cystine + H2O <=> Pyruvate + Ammonia + Thiocysteine (R02408, EC 4.4.1.1, 4.4.1.13). Catalysed by cystathionine gamma-lyase: HU724_016605; cysteine-S-conjugate beta-lyase: HU724_015425.
* L-Cysteate <=> 3-Sulfopyruvate. L-Cysteate + 2-Oxoglutarate <=> 3-Sulfopyruvate + L-Glutamate (R02433, EC 2.6.1.1). Catalysed by aspartate aminotransferase: HU724_008165.
* D-Alanine <=> D-Alanyl-D-alanine. ATP + 2 D-Alanine <=> ADP + Orthophosphate + D-Alanyl-D-alanine (R01150, EC 6.3.2.4). Catalysed by D-alanine-D-alanine ligase: HU724_023245.
* Pyruvate <=> Mercaptopyruvate. Mercaptopyruvate + Thioredoxin <=> Hydrogen sulfide + Pyruvate + Thioredoxin disulfide (R03105, EC 2.8.1.2). Catalysed by thiosulfate/3-mercaptopyruvate sulfurtransferase: rhdA (HU724_003445), HU724_026650.
* L-Cysteine <=> D-Cysteine (R00903, EC 5.1.1.10). Catalysed by amino-acid racemase: HU724_014305.
* D-Cysteine <=> Pyruvate. D-Cysteine + H2O <=> Hydrogen sulfide + Ammonia + Pyruvate (R01874, EC 4.4.1.15). Catalysed by D-cysteine desulfhydrase: HU724_002115.
* Pyruvate <=> Acetate. Pyruvate + Ubiquinone + H2O <=> Acetate + Ubiquinol + CO2 (R03145, EC 1.2.5.1). Catalysed by pyruvate dehydrogenase (quinone): HU724_012700.
* 3-Sulfinylpyruvate <=> 3-Sulfino-L-alanine. 3-Sulfino-L-alanine + 2-Oxoglutarate <=> 3-Sulfinylpyruvate + L-Glutamate (R02619, EC 2.6.1.1). Catalysed by aspartate aminotransferase: HU724_008165.
* L-Cysteine + [Enzyme]-cysteine <=> [Enzyme]-S-sulfanylcysteine. [Enzyme]-cysteine + L-Cysteine <=> [Enzyme]-S-sulfanylcysteine + L-Alanine (R07460, EC 2.8.1.7). Catalysed by cysteine desulfurase: HU724_019650, HU724_022985.
* Mercaptopyruvate <=> L-Cysteine. L-Cysteine + 2-Oxoglutarate <=> Mercaptopyruvate + Glutamate (R00896, EC 2.6.1.1). Catalysed by aspartate aminotransferase: HU724_008165.
* Phosphoenolpyruvate <=> Pyruvate. Nucleoside triphosphate + Pyruvate <=> NDP + Phosphoenolpyruvate (R02320, EC 2.7.1.40). Catalysed by pyruvate kinase: pyk.
* Oxaloacetate <=> L-Aspartate. L-Aspartate + H2O + Oxygen <=> Oxaloacetate + Ammonia + Hydrogen peroxide (R00357, EC 1.4.3.16). Catalysed by L-aspartate oxidase: nadB.
* Glyoxylate <=> Glycolate. Glycolate + NAD+ <=> Glyoxylate + NADH + H+ (R00717, EC 1.1.1.29). Catalysed by glycerate dehydrogenase: HU724_023480.
* 2-Oxoglutarate <=> Succinyl-CoA. 2-Oxoglutarate + CoA + NAD+ <=> Succinyl-CoA + CO2 + NADH + H+ (R08549, EC 1.2.1.105). Catalysed by 2-oxoglutarate dehydrogenase E1 component: HU724_008755; dihydrolipoyl dehydrogenase: lpdA; 2-oxoglutarate dehydrogenase E2 component (dihydrolipoamide succinyltransferase): odhB.
* D-Glutamate <=> D-Glutamine. D-Glutamine + H2O <=> D-Glutamate + Ammonia (R01579, EC 3.5.1.2, 3.5.1.38). Catalysed by glutaminase: glsB; glutamin-(asparagin-)ase: HU724_010745.
* L-Glutamine <=> D-Glutamine (R00579, EC 5.1.1.10). Catalysed by amino-acid racemase: HU724_014305.
* (3S)-Citramalyl-CoA <=> Itaconyl-CoA. (3S)-Citramalyl-CoA <=> Itaconyl-CoA + H2O (R02491, EC 4.2.1.56). Catalysed by itaconyl-CoA hydratase: HU724_013970; itaconyl-CoA hydratase / mesaconyl-C4 CoA hydratase: HU724_013990.
* 5'-Methylthioadenosine <=> 5'-S-Methyl-5'-thioinosine. 5'-Methylthioadenosine + H2O <=> 5'-S-Methyl-5'-thioinosine + Ammonia (R09660, EC 3.5.4.31). Catalysed by 5-methylthioadenosine/S-adenosylhomocysteine deaminase: HU724_020410.
* 5'-S-Methyl-5'-thioinosine <=> S-Methyl-5-thio-D-ribose 1-phosphate. 5'-S-Methyl-5'-thioinosine + Orthophosphate <=> Hypoxanthine + S-Methyl-5-thio-D-ribose 1-phosphate (R09668, EC 2.4.2.44). Catalysed by 5'-methylthioinosine phosphorylase: HU724_019465.
* 2-Methylpropanoyl-CoA <=> 2-Methylprop-2-enoyl-CoA. 2-Methylpropanoyl-CoA + Acceptor <=> 2-Methylprop-2-enoyl-CoA + Reduced acceptor (R02661, EC 1.3.8.1, 1.3.8.7). Catalysed by butyryl-CoA dehydrogenase: HU724_014860; acyl-CoA dehydrogenase: HU724_009805, HU724_018255.
* 2-Methylprop-2-enoyl-CoA <=> (S)-3-Hydroxyisobutyryl-CoA. 2-Methylprop-2-enoyl-CoA + H2O <=> (S)-3-Hydroxyisobutyryl-CoA (R04224, EC 4.2.1.17). Catalysed by enoyl-CoA hydratase: HU724_014865; 3-hydroxyacyl-CoA dehydrogenase / enoyl-CoA hydratase / 3-hydroxybutyryl-CoA epimerase: HU724_009420; 3-hydroxyacyl-CoA dehydrogenase / enoyl-CoA hydratase / 3-hydroxybutyryl-CoA epimerase / enoyl-CoA isomerase: fadB.
* (S)-3-Hydroxyisobutyrate <=> (S)-Methylmalonate semialdehyde. (S)-3-Hydroxyisobutyrate + NAD+ <=> (S)-Methylmalonate semialdehyde + NADH + H+ (R05066, EC 1.1.1.31). Catalysed by 3-hydroxyisobutyrate dehydrogenase: mmsB (HU724_004505).
* (S)-Methylmalonate semialdehyde <=> Propanoyl-CoA. (S)-Methylmalonate semialdehyde + CoA + NAD+ <=> Propanoyl-CoA + CO2 + NADH + H+ (R00935, EC 1.2.1.27). Catalysed by malonate-semialdehyde dehydrogenase (acetylating) / methylmalonate-semialdehyde dehydrogenase: HU724_004355, HU724_004500.
* (S)-Methylmalonate semialdehyde <=> L-3-Aminoisobutanoate. L-Alanine + (S)-Methylmalonate semialdehyde <=> Pyruvate + L-3-Aminoisobutanoate (R04187, EC 2.6.1.18). Catalysed by beta-alanine--pyruvate transaminase: HU724_004350.
* 2-Methylpropanoyl-CoA <=> [Dihydrolipoyllysine-residue (2-methylpropanoyl)transferase] S-(2-methylpropanoyl)dihydrolipoyllysine. 2-Methylpropanoyl-CoA + Enzyme N6-(dihydrolipoyl)lysine <=> CoA + [Dihydrolipoyllysine-residue (2-methylpropanoyl)transferase] S-(2-methylpropanoyl)dihydrolipoyllysine (R02662, EC 2.3.1.168). Catalysed by 2-oxoisovalerate dehydrogenase E2 component (dihydrolipoyl transacylase): HU724_017565.
* D-Phenylalanine <=> Phenylpyruvate. D-Phenylalanine + H2O + Quinone <=> Phenylpyruvate + Ammonia + Hydroquinone (R01374, EC 1.4.5.1). Catalysed by D-amino-acid dehydrogenase: dadA (HU724_000055).
* Phenylpyruvate <=> 2-Hydroxyphenylacetate. Phenylpyruvate + Oxygen <=> 2-Hydroxyphenylacetate + CO2 (R01372, EC 1.13.11.27). Catalysed by 4-hydroxyphenylpyruvate dioxygenase: hppD.
* 2-Phenylacetamide <=> Phenylacetic acid. 2-Phenylacetamide + H2O <=> Phenylacetic acid + Ammonia (R02540, EC 3.5.1.4). Catalysed by amidase: HU724_015355.
* 3-Fumarylpyruvate <=> Fumarate + Pyruvate. 3-Fumarylpyruvate + H2O <=> Fumarate + Pyruvate (R01085, EC 3.7.1.20). Catalysed by fumarylpyruvate hydrolase: HU724_012665.
* L-Phenylalanine <=> N-Acetyl-L-phenylalanine. Acetyl-CoA + L-Phenylalanine <=> CoA + N-Acetyl-L-phenylalanine (R00693, EC 2.3.1.53). Catalysed by L-phenylalanine/L-methionine N-acetyltransferase: HU724_014300.
* L-Phenylalanine <=> 2-Phenylacetamide. L-Phenylalanine + Oxygen <=> 2-Phenylacetamide + CO2 (R00698, EC 1.11.1.21). Catalysed by catalase-peroxidase: katG (HU724_011525).
* L-Phenylalanine <=> L-Tyrosine. Tetrahydrobiopterin + L-Phenylalanine + Oxygen <=> Dihydrobiopterin + L-Tyrosine + H2O (R01795, EC 1.14.16.1). Catalysed by phenylalanine-4-hydroxylase: phhA (HU724_008175).
* Mandelonitrile <=> Prunasin. Prunasin + H2O <=> Mandelonitrile + D-Glucose (R02558, EC 3.2.1.21). Catalysed by beta-glucosidase: bglX (HU724_007230).
* Prunasin <=> Amygdalin. Prunasin + D-Glucose <=> Amygdalin + H2O (R02985, EC 3.2.1.21). Catalysed by beta-glucosidase: bglX.
* Quercetin <=> Isoquercitrin. Isoquercitrin + H2O <=> Quercetin + beta-D-Glucose (R13065, EC 3.2.1.21). Catalysed by beta-glucosidase: bglX.
* 4-Coumaryl alcohol <=> p-Hydroxyphenyl lignin (R04007, EC 1.11.1.21). Catalysed by catalase-peroxidase: katG.
* Coniferyl alcohol <=> Guaiacyl lignin (R02596, EC 1.11.1.21). Catalysed by catalase-peroxidase: katG.
* Sinapyl alcohol <=> Syringyl lignin (R03919, EC 1.11.1.21). Catalysed by catalase-peroxidase: katG.
* Itaconate <=> Itaconyl-CoA. ATP + Itaconate + CoA <=> ADP + Orthophosphate + Itaconyl-CoA (R02404, EC 6.2.1.5). Catalysed by succinyl-CoA synthetase alpha subunit: sucD; succinyl-CoA synthetase beta subunit: sucC.
* GTP <=> GMP. GTP + H2O <=> GMP + Diphosphate (R00426, EC 3.6.1.9). Catalysed by nucleoside triphosphate diphosphatase: mazG.
* GTP <=> Guanosine 3'-diphosphate 5'-triphosphate. ATP + GTP <=> AMP + Guanosine 3'-diphosphate 5'-triphosphate (R00429, EC 2.7.6.5). Catalysed by GTP pyrophosphokinase: relA (HU724_021110); GTP diphosphokinase / guanosine-3',5'-bis(diphosphate) 3'-diphosphatase: spoT (HU724_000200).
* Guanosine 3'-diphosphate 5'-triphosphate <=> Guanosine 3',5'-bis(diphosphate). Guanosine 3'-diphosphate 5'-triphosphate + H2O <=> Guanosine 3',5'-bis(diphosphate) + Orthophosphate (R03409, EC 3.6.1.11, 3.6.1.40). Catalysed by exopolyphosphatase / guanosine-5'-triphosphate,3'-diphosphate pyrophosphatase: ppx (HU724_027205).
* Guanosine 3',5'-bis(diphosphate) <=> GDP. Guanosine 3',5'-bis(diphosphate) + H2O <=> GDP + Diphosphate (R00336, EC 3.1.7.2). Catalysed by GTP diphosphokinase / guanosine-3',5'-bis(diphosphate) 3'-diphosphatase: spoT.
* GDP <=> GTP. GTP + Pyruvate <=> GDP + Phosphoenolpyruvate (R00430, EC 2.7.1.40). Catalysed by pyruvate kinase: pyk.
* GTP <=> 3',5'-Cyclic GMP. GTP <=> 3',5'-Cyclic GMP + Diphosphate (R00434, EC 4.6.1.1). Catalysed by adenylate cyclase, class 1: HU724_027350.
* Guanine <=> GMP. GMP + Diphosphate <=> Guanine + 5-Phospho-alpha-D-ribose 1-diphosphate (R01229, EC 2.4.2.22, 2.4.2.8). Catalysed by hypoxanthine phosphoribosyltransferase: HU724_023560; xanthine phosphoribosyltransferase: HU724_000010.
* Xanthine <=> Xanthosine 5'-phosphate. Xanthosine 5'-phosphate + Diphosphate <=> Xanthine + 5-Phospho-alpha-D-ribose 1-diphosphate (R02142, EC 2.4.2.22, 2.4.2.8). Catalysed by hypoxanthine phosphoribosyltransferase: HU724_023560; xanthine phosphoribosyltransferase: HU724_000010.
* Xanthosine 5'-phosphate <=> Xanthosine. Xanthosine 5'-phosphate + H2O <=> Xanthosine + Orthophosphate (R02719, EC 3.1.3.5). Catalysed by 5'-nucleotidase: HU724_020095; 5'/3'-nucleotidase: surE.
* Xanthosine <=> Xanthine. Xanthosine + Orthophosphate <=> Xanthine + alpha-D-Ribose 1-phosphate (R02297, EC 2.4.2.1). Catalysed by purine/pyrimidine-nucleoside phosphorylase: HU724_019830.
* dGTP <=> dGMP. dGTP + H2O <=> dGMP + Diphosphate (R01855, EC 3.6.1.-). Catalysed by XTP/dITP diphosphohydrolase: rdgB (HU724_026565).
* dGTP <=> Deoxyguanosine. dGTP + H2O <=> Deoxyguanosine + Triphosphate (R01856, EC 3.1.5.1). Catalysed by dGTPase: HU724_019935.
* Deoxyguanosine <=> dGMP. dGMP + H2O <=> Deoxyguanosine + Orthophosphate (R01968, EC 3.1.3.5). Catalysed by 5'-nucleotidase: HU724_020095; 5'/3'-nucleotidase: surE.
* Dihydrofolate <=> Folate. Dihydrofolate + NAD+ <=> Folate + NADH + H+ (R02235, EC 1.5.1.3). Catalysed by dihydrofolate reductase: HU724_026740.
* Folate <=> Tetrahydrofolate. Tetrahydrofolate + 2 NAD+ <=> Folate + 2 NADH + 2 H+ (R00937, EC 1.5.1.3). Catalysed by dihydrofolate reductase: HU724_026740.
* Tetrahydrofolate <=> 10-Formyltetrahydrofolate. 10-Formyltetrahydrofolate + H2O <=> Formate + Tetrahydrofolate (R00944, EC 3.5.1.10). Catalysed by formyltetrahydrofolate deformylase: purU (HU724_022135), purU (HU724_025990).
* Folinic acid <=> 5,10-Methenyltetrahydrofolate. ATP + Folinic acid + H+ <=> ADP + Orthophosphate + 5,10-Methenyltetrahydrofolate (R02301, EC 6.3.3.2). Catalysed by 5-formyltetrahydrofolate cyclo-ligase: HU724_027110.
* Tetrahydrofolate <=> 10-Formyltetrahydrofolate. L-Methionyl-tRNA + 10-Formyltetrahydrofolate <=> Tetrahydrofolate + N-Formylmethionyl-tRNA (R03940, EC 2.1.2.9). Catalysed by methionyl-tRNA formyltransferase: fmt (HU724_001080).
* Tetrahydrofolate <=> 5,10-Methenyltetrahydrofolate. 5'-Phosphoribosylglycinamide + 5,10-Methenyltetrahydrofolate + H2O <=> 5'-Phosphoribosyl-N-formylglycinamide + Tetrahydrofolate (R04326, EC 2.1.2.2). Catalysed by phosphoribosylglycinamide formyltransferase 1: purN.
* Folate <=> Tetrahydrofolate. Tetrahydrofolate + 2 NADP+ <=> Folate + 2 NADPH + 2 H+ (R00940, EC 1.5.1.3). Catalysed by dihydrofolate reductase: HU724_026740.
* Dihydrofolate <=> Folate. Dihydrofolate + NADP+ <=> Folate + NADPH + H+ (R02236, EC 1.5.1.3). Catalysed by dihydrofolate reductase: HU724_026740.
* Thiosulfate <=> Sulfite. Thiosulfate + Cyanide ion <=> Sulfite + Thiocyanate (R01931, EC 2.8.1.1). Catalysed by thiosulfate/3-mercaptopyruvate sulfurtransferase: rhdA, HU724_026650; thiosulfate sulfurtransferase: glpE (HU724_025675).
* P1,P4-Bis(5'-adenosyl)tetraphosphate <=> ADP. P1,P4-Bis(5'-adenosyl)tetraphosphate + H2O <=> 2 ADP (R00125, EC 3.6.1.41). Catalysed by bis(5'-nucleosyl)-tetraphosphatase (symmetrical): HU724_025670.
* AMP <=> Adenine. AMP + H2O <=> Adenine + D-Ribose 5-phosphate (R00182, EC 3.2.2.4). Catalysed by AMP nucleosidase: amn (HU724_024640); pyrimidine/purine-5'-nucleotide nucleosidase: ppnN (HU724_016895).
* Adenosine <=> Adenine. Adenosine + Orthophosphate <=> Adenine + alpha-D-Ribose 1-phosphate (R01561, EC 2.4.2.1). Catalysed by purine-nucleoside/S-methyl-5'-thioadenosine phosphorylase / adenosine deaminase: pgeF; purine/pyrimidine-nucleoside phosphorylase: HU724_019830.
* AMP <=> Adenine. AMP + Diphosphate <=> Adenine + 5-Phospho-alpha-D-ribose 1-diphosphate (R00190, EC 2.4.2.7). Catalysed by adenine phosphoribosyltransferase: HU724_009810.
* ATP <=> AMP. ATP + H2O <=> AMP + Diphosphate (R00087, EC 3.6.1.9). Catalysed by nucleoside triphosphate diphosphatase: mazG.
* ATP <=> 3',5'-Cyclic AMP. ATP <=> 3',5'-Cyclic AMP + Diphosphate (R00089, EC 4.6.1.1). Catalysed by adenylate cyclase, class 1: HU724_027350.
* 3',5'-Cyclic AMP <=> AMP. 3',5'-Cyclic AMP + H2O <=> AMP (R00191, EC 3.1.4.53). Catalysed by 3',5'-cyclic-AMP phosphodiesterase: cpdA (HU724_003385).
* dATP <=> dADP. dATP + Pyruvate <=> dADP + Phosphoenolpyruvate (R01138, EC 2.7.1.40). Catalysed by pyruvate kinase: pyk.
* dADP <=> dAMP. ATP + dAMP <=> ADP + dADP (R01547, EC 2.7.4.3). Catalysed by adenylate kinase: adk.
* dAMP <=> Deoxyadenosine. dAMP + H2O <=> Deoxyadenosine + Orthophosphate (R02088, EC 3.1.3.5). Catalysed by 5'-nucleotidase: HU724_020095; 5'/3'-nucleotidase: surE.
* Methanesulfonic acid <=> Sulfite. Methanesulfonic acid + Reduced FMN + Oxygen <=> FMN + Sulfite + H2O + Formaldehyde (R10206, EC 1.14.14.34, 1.14.14.5). Catalysed by FMN reductase: ssuE (HU724_026995); alkanesulfonate monooxygenase: ssuD (HU724_026985).
* L-Methionine <=> L-Methionine S-oxide. L-Methionine + Thioredoxin disulfide + H2O <=> L-Methionine S-oxide + Thioredoxin (R02025, EC 1.8.4.14). Catalysed by L-methionine (R)-S-oxide reductase: HU724_019955.
* Cob(I)yrinate a,c diamide <=> Adenosyl cobyrinate a,c diamide. Cob(I)yrinate a,c diamide + ATP <=> Adenosyl cobyrinate a,c diamide + Triphosphate (R05220, EC 2.5.1.17). Catalysed by cob(I)alamin adenosyltransferase: HU724_022075; cob(I)alamin adenosyltransferase: cobO.
* 1-(5'-Phosphoribosyl)-5-amino-4-imidazolecarboxamide <=> 5-Amino-4-imidazolecarboxyamide. 1-(5'-Phosphoribosyl)-5-amino-4-imidazolecarboxamide + Diphosphate <=> 5-Amino-4-imidazolecarboxyamide + 5-Phospho-alpha-D-ribose 1-diphosphate (R04378, EC 2.4.2.7). Catalysed by adenine phosphoribosyltransferase: HU724_009810.
* Hypoxanthine <=> Adenine. Adenine + H2O <=> Hypoxanthine + Ammonia (R01244, EC 3.5.4.2). Catalysed by adenine deaminase: HU724_004285.
* IMP <=> Hypoxanthine. IMP + Diphosphate <=> Hypoxanthine + 5-Phospho-alpha-D-ribose 1-diphosphate (R01132, EC 2.4.2.8). Catalysed by hypoxanthine phosphoribosyltransferase: HU724_023560.
